One subsystem of AGORA2 Helicobacter pylori Sat464, a genome-scale metabolic model of Helicobacter pylori Sat464, version 2.01: 3 reactions and 2 genes.
Reactions are grouped by the subsystem they have in other AGORA2 strains.

1. alpha,beta-Dihydroxyethyl-TPP:formaldehyde glycolaldehydetransferase
   alpha,beta-Dihydroxyethyl-ThDP + formaldehyde <-> glycerone + proton + Thiamine diphosphate  (cytoplasm)
   Genes: WP_014534382.1

2. D-Xylulose-5-phosphate:formaldehyde glycolaldehydetransferase
   formaldehyde + D-xylulose 5-phosphate(2-) <-> glycerone + Glyceraldehyde 3-phosphate  (cytoplasm)
   Genes: WP_014534382.1

3. 5,10-Methylenetetrahydromethanopterin: NADP+ Oxidoreductase
   5,10-Methylenetetrahydromethanopterin + Nicotinamide adenine dinucleotide phosphate <-> 5,10-Methenyl-5,6,7,8-tetrahydromethanopterin + Nicotinamide adenine dinucleotide phosphate - reduced  (cytoplasm)
   Genes: WP_001169357.1

Subsystem: Methane metabolism